glyoxylate cycle in an organism or community that the file does not name
Subsystem of output_orthofinder_from_LF82 (PaulineGHG/aucomana), a genome-scale metabolic model of an organism or community that the file does not name. It holds 6 reactions and 7 genes.

- citrate <=> cis-aconitate + H2O in the cytosol. aconitate hydratase 2, encoded by (UTI89_C1547) or (UTI89_C0131).
- cis-aconitate + H2O <=> D-threo-isocitrate in the cytosol. cis-aconitate hydratase, encoded by (UTI89_C1547) or (UTI89_C0131).
- D-threo-isocitrate <=> succinate + glyoxylate in the cytosol. Isocitrate lyase, encoded by UTI89_C4574.
- glyoxylate + acetyl-CoA + H2O => H+ + (S)-malate + CoA in the cytosol. Malate synthase A, encoded by (UTI89_C3392) or (UTI89_C4573).
- (S)-malate + NAD+ <=> oxaloacetate + NADH + H+ in the cytosol. Malate dehydrogenase, encoded by UTI89_C3667.
- acetyl-CoA + H2O + oxaloacetate => citrate + CoA + H+ in the cytosol. Citrate synthase, encoded by UTI89_C0715.